A KEGG organism pathway
Organism: Micromonospora craniellae (Prokaryotes > Bacteria > Actinomycetota > Micromonospora)
Derived from the reference map by orthology, which does not show that the pathway is active here.

[Reaction sequence 1 (genes listed for only part of it)]
1. Palmitoyl-CoA => trans-Hexadec-2-enoyl-CoA. Palmitoyl-CoA + FAD <=> trans-Hexadec-2-enoyl-CoA + FADH2 (R01279, EC 1.3.3.6, 1.3.8.7). Catalysed by acyl-CoA oxidase: ID554_01965; acyl-CoA dehydrogenase: ID554_06750, ID554_12135, ID554_15880, ID554_29490, ID554_30460.
2. trans-Hexadec-2-enoyl-CoA <=> (S)-3-Hydroxyhexadecanoyl-CoA. (S)-3-Hydroxyhexadecanoyl-CoA <=> trans-Hexadec-2-enoyl-CoA + H2O (R04738, EC 4.2.1.17). Catalysed by enoyl-CoA hydratase: ID554_00580, ID554_05625.
3. (S)-3-Hydroxyhexadecanoyl-CoA <=> 3-Oxopalmitoyl-CoA. Reaction R04737. No gene is listed for this step.
4. 3-Oxopalmitoyl-CoA <=> Tetradecanoyl-CoA + Acetyl-CoA. Tetradecanoyl-CoA + Acetyl-CoA <=> CoA + 3-Oxopalmitoyl-CoA (R03991, EC 2.3.1.16). Catalysed by acetyl-CoA acyltransferase: ID554_04040, ID554_13175, ID554_30550.
5. Tetradecanoyl-CoA => trans-Tetradec-2-enoyl-CoA. Tetradecanoyl-CoA + FAD <=> trans-Tetradec-2-enoyl-CoA + FADH2 (R03990, EC 1.3.3.6, 1.3.8.7). Catalysed by acyl-CoA oxidase: ID554_01965; acyl-CoA dehydrogenase: ID554_06750, ID554_12135, ID554_15880, ID554_29490, ID554_30460.
6. trans-Tetradec-2-enoyl-CoA <=> (S)-3-Hydroxytetradecanoyl-CoA. (S)-3-Hydroxytetradecanoyl-CoA <=> trans-Tetradec-2-enoyl-CoA + H2O (R04740, EC 4.2.1.17). Catalysed by enoyl-CoA hydratase: ID554_00580, ID554_05625.
7. (S)-3-Hydroxytetradecanoyl-CoA <=> 3-Oxotetradecanoyl-CoA. Reaction R04739. No gene is listed for this step.
8. 3-Oxotetradecanoyl-CoA <=> Lauroyl-CoA + Acetyl-CoA. Lauroyl-CoA + Acetyl-CoA <=> CoA + 3-Oxotetradecanoyl-CoA (R03858, EC 2.3.1.16). Catalysed by acetyl-CoA acyltransferase: ID554_04040, ID554_13175, ID554_30550.
9. Lauroyl-CoA => 2-trans-Dodecenoyl-CoA. Lauroyl-CoA + FAD <=> 2-trans-Dodecenoyl-CoA + FADH2 (R03857, EC 1.3.3.6, 1.3.8.7). Catalysed by acyl-CoA oxidase: ID554_01965; acyl-CoA dehydrogenase: ID554_06750, ID554_12135, ID554_15880, ID554_29490, ID554_30460.
10. 2-trans-Dodecenoyl-CoA <=> (S)-3-Hydroxydodecanoyl-CoA. (S)-3-Hydroxydodecanoyl-CoA <=> 2-trans-Dodecenoyl-CoA + H2O (R04170, EC 4.2.1.17). Catalysed by enoyl-CoA hydratase: ID554_00580, ID554_05625.
11. (S)-3-Hydroxydodecanoyl-CoA <=> 3-Oxododecanoyl-CoA. Reaction R04741. No gene is listed for this step.
12. 3-Oxododecanoyl-CoA <=> Decanoyl-CoA + Acetyl-CoA. Decanoyl-CoA + Acetyl-CoA <=> CoA + 3-Oxododecanoyl-CoA (R04742, EC 2.3.1.16). Catalysed by acetyl-CoA acyltransferase: ID554_04040, ID554_13175, ID554_30550.
13. Decanoyl-CoA => trans-Dec-2-enoyl-CoA. Decanoyl-CoA + FAD <=> trans-Dec-2-enoyl-CoA + FADH2 (R04754, EC 1.3.3.6, 1.3.8.7). Catalysed by acyl-CoA oxidase: ID554_01965; acyl-CoA dehydrogenase: ID554_06750, ID554_12135, ID554_15880, ID554_29490, ID554_30460.
14. trans-Dec-2-enoyl-CoA <=> (S)-Hydroxydecanoyl-CoA. (S)-Hydroxydecanoyl-CoA <=> trans-Dec-2-enoyl-CoA + H2O (R04744, EC 4.2.1.17). Catalysed by enoyl-CoA hydratase: ID554_00580, ID554_05625.
15. (S)-Hydroxydecanoyl-CoA <=> 3-Oxodecanoyl-CoA. Reaction R04743. No gene is listed for this step.
16. 3-Oxodecanoyl-CoA <=> Octanoyl-CoA + Acetyl-CoA. Octanoyl-CoA + Acetyl-CoA <=> CoA + 3-Oxodecanoyl-CoA (R03778, EC 2.3.1.16). Catalysed by acetyl-CoA acyltransferase: ID554_04040, ID554_13175, ID554_30550.
17. Octanoyl-CoA => trans-Oct-2-enoyl-CoA. Octanoyl-CoA + FAD <=> trans-Oct-2-enoyl-CoA + FADH2 (R03777, EC 1.3.3.6, 1.3.8.7). Catalysed by acyl-CoA oxidase: ID554_01965; acyl-CoA dehydrogenase: ID554_06750, ID554_12135, ID554_15880, ID554_29490, ID554_30460.
18. trans-Oct-2-enoyl-CoA <=> (S)-3-Hydroxyoctanoyl-CoA. (S)-3-Hydroxyoctanoyl-CoA <=> trans-Oct-2-enoyl-CoA + H2O (R04746, EC 4.2.1.17). Catalysed by enoyl-CoA hydratase: ID554_00580, ID554_05625.
19. (S)-3-Hydroxyoctanoyl-CoA <=> 3-Oxooctanoyl-CoA. Reaction R04745. No gene is listed for this step.
20. 3-Oxooctanoyl-CoA <=> Hexanoyl-CoA + Acetyl-CoA. Hexanoyl-CoA + Acetyl-CoA <=> CoA + 3-Oxooctanoyl-CoA (R04747, EC 2.3.1.16). Catalysed by acetyl-CoA acyltransferase: ID554_04040, ID554_13175, ID554_30550.
21. Hexanoyl-CoA => trans-Hex-2-enoyl-CoA. Hexanoyl-CoA + FAD <=> trans-Hex-2-enoyl-CoA + FADH2 (R04751, EC 1.3.3.6, 1.3.8.5, 1.3.8.7). Catalysed by acyl-CoA oxidase: ID554_01965; acyl-CoA dehydrogenase: ID554_06750, ID554_12135, ID554_15880, ID554_29490, ID554_30460; short-chain 2-methylacyl-CoA dehydrogenase: ID554_21250.
22. trans-Hex-2-enoyl-CoA <=> (S)-Hydroxyhexanoyl-CoA. (S)-Hydroxyhexanoyl-CoA <=> trans-Hex-2-enoyl-CoA + H2O (R04749, EC 4.2.1.17). Catalysed by enoyl-CoA hydratase: ID554_00580, ID554_05625.
23. (S)-Hydroxyhexanoyl-CoA <=> 3-Oxohexanoyl-CoA. Reaction R04748. No gene is listed for this step.
24. 3-Oxohexanoyl-CoA <=> Butanoyl-CoA + Acetyl-CoA. Acetyl-CoA + Butanoyl-CoA <=> CoA + 3-Oxohexanoyl-CoA (R01177, EC 2.3.1.16, 2.3.1.9). Catalysed by acetyl-CoA C-acetyltransferase: ID554_08280, ID554_14695, ID554_20890, ID554_27910; acetyl-CoA acyltransferase: ID554_04040, ID554_13175, ID554_30550.
25. Butanoyl-CoA <=> Crotonoyl-CoA. Butanoyl-CoA + FAD <=> FADH2 + Crotonoyl-CoA (R01175, EC 1.3.3.6, 1.3.8.7). Catalysed by acyl-CoA oxidase: ID554_01965; acyl-CoA dehydrogenase: ID554_06750, ID554_12135, ID554_15880, ID554_29490, ID554_30460; short-chain 2-methylacyl-CoA dehydrogenase: ID554_21250.
26. Crotonoyl-CoA <=> (S)-3-Hydroxybutanoyl-CoA. (S)-3-Hydroxybutanoyl-CoA <=> Crotonoyl-CoA + H2O (R03026, EC 4.2.1.17). Catalysed by enoyl-CoA hydratase: ID554_00580, ID554_05625.
27. (S)-3-Hydroxybutanoyl-CoA <=> Acetoacetyl-CoA. Reaction R01975. No gene is listed for this step.
28. Acetoacetyl-CoA <=> Acetyl-CoA. 2 Acetyl-CoA <=> CoA + Acetoacetyl-CoA (R00238, EC 2.3.1.16, 2.3.1.9). Catalysed by acetyl-CoA C-acetyltransferase: ID554_08280, ID554_14695, ID554_20890, ID554_27910; acetyl-CoA acyltransferase: ID554_04040, ID554_13175, ID554_30550.

[Reaction sequence 2 (genes listed for only part of it)]
1. Acetyl-CoA => Malonyl-CoA. ATP + Acetyl-CoA + HCO3- <=> ADP + Orthophosphate + Malonyl-CoA (R00742, EC 6.4.1.2). Catalysed by acetyl-CoA carboxylase, biotin carboxylase subunit: ID554_14000, ID554_26425; acetyl-CoA carboxylase biotin carboxyl carrier protein: ID554_20235; acetyl-CoA/propionyl-CoA/long-chain acyl-CoA carboxylase, biotin carboxylase, biotin carboxyl carrier protein: ID554_08655.
2. Malonyl-CoA => Malonyl-[acyl-carrier protein]. Malonyl-CoA + Acyl-carrier protein <=> CoA + Malonyl-[acyl-carrier protein] (R01626, EC 2.3.1.39). Catalysed by [acyl-carrier-protein] S-malonyltransferase: ID554_22995.
3. From the substrate of step 1: Acetyl-CoA => Acetyl-[acyl-carrier protein]. Reaction R01624. No gene is listed for this step.
4. Acetyl-[acyl-carrier protein] + Malonyl-[acyl-carrier protein] => Acetoacetyl-[acp]. Acetyl-[acyl-carrier protein] + Malonyl-[acyl-carrier protein] <=> Acetoacetyl-[acp] + CO2 + Acyl-carrier protein (R04355, EC 2.3.1.179). Catalysed by 3-oxoacyl-[acyl-carrier-protein] synthase II: fabF (ID554_22980), ID554_27940, ID554_27945, ID554_27950, ID554_27955, ID554_28135, ID554_28145, ID554_28150.
Alternative to steps 3-4: Acetyl-CoA + Malonyl-[acyl-carrier protein] => Acetoacetyl-[acp]. Acetyl-CoA + Malonyl-[acyl-carrier protein] <=> Acetoacetyl-[acp] + CoA + CO2 (R10707, EC 2.3.1.180). Catalysed by 3-oxoacyl-[acyl-carrier-protein] synthase III: ID554_15910, ID554_22990.

[Further reactions]
Acetoacetyl-[acp] => (3R)-3-Hydroxybutanoyl-[acyl-carrier protein]. (3R)-3-Hydroxybutanoyl-[acyl-carrier protein] + NADP+ <=> Acetoacetyl-[acp] + NADPH + H+ (R04533, EC 1.1.1.100). Catalysed by 3-oxoacyl-[acyl-carrier protein] reductase: ID554_09130, ID554_09320, ID554_12175, ID554_14690, fabG (ID554_20560), ID554_24825, fabG (ID554_27920), fabG (ID554_28140).
(3R)-3-Hydroxybutanoyl-[acyl-carrier protein] => But-2-enoyl-[acyl-carrier protein]. (3R)-3-Hydroxybutanoyl-[acyl-carrier protein] <=> But-2-enoyl-[acyl-carrier protein] + H2O (R04428, EC 4.2.1.59). Catalysed by 3-hydroxyacyl-[acyl-carrier-protein] dehydratase: ID554_27930.
Butyryl-[acp] + Malonyl-[acyl-carrier protein] => 3-Oxohexanoyl-[acp]. Butyryl-[acp] + Malonyl-[acyl-carrier protein] <=> 3-Oxohexanoyl-[acp] + CO2 + Acyl-carrier protein (R04952, EC 2.3.1.179). Catalysed by 3-oxoacyl-[acyl-carrier-protein] synthase II: fabF, ID554_27940, ID554_27945, ID554_27950, ID554_27955, ID554_28135, ID554_28145, ID554_28150.
3-Oxohexanoyl-[acp] => (3R)-3-Hydroxyhexanoyl-[acyl-carrier protein]. (3R)-3-Hydroxyhexanoyl-[acyl-carrier protein] + NADP+ <=> 3-Oxohexanoyl-[acp] + NADPH + H+ (R04953, EC 1.1.1.100). Catalysed by 3-oxoacyl-[acyl-carrier protein] reductase: ID554_09130, ID554_09320, ID554_12175, ID554_14690, fabG, ID554_24825.
(3R)-3-Hydroxyhexanoyl-[acyl-carrier protein] => trans-Hex-2-enoyl-[acp]. (3R)-3-Hydroxyhexanoyl-[acyl-carrier protein] <=> trans-Hex-2-enoyl-[acp] + H2O (R04954, EC 4.2.1.59). Catalysed by 3-hydroxyacyl-[acyl-carrier-protein] dehydratase: ID554_27930.
Hexanoyl-[acp] + Malonyl-[acyl-carrier protein] => 3-Oxooctanoyl-[acp]. Hexanoyl-[acp] + Malonyl-[acyl-carrier protein] <=> 3-Oxooctanoyl-[acp] + CO2 + Acyl-carrier protein (R04957, EC 2.3.1.179). Catalysed by 3-oxoacyl-[acyl-carrier-protein] synthase II: fabF, ID554_27940, ID554_27945, ID554_27950, ID554_27955, ID554_28135, ID554_28145, ID554_28150.
3-Oxooctanoyl-[acp] => (3R)-3-Hydroxyoctanoyl-[acyl-carrier protein]. (3R)-3-Hydroxyoctanoyl-[acyl-carrier protein] + NADP+ <=> 3-Oxooctanoyl-[acp] + NADPH + H+ (R04536, EC 1.1.1.100). Catalysed by 3-oxoacyl-[acyl-carrier protein] reductase: ID554_09130, ID554_09320, ID554_12175, ID554_14690, fabG, ID554_24825.
(3R)-3-Hydroxyoctanoyl-[acyl-carrier protein] => trans-Oct-2-enoyl-[acp]. (3R)-3-Hydroxyoctanoyl-[acyl-carrier protein] <=> trans-Oct-2-enoyl-[acp] + H2O (R04537, EC 4.2.1.59). Catalysed by 3-hydroxyacyl-[acyl-carrier-protein] dehydratase: ID554_27930.
Octanoyl-[acp] + Malonyl-[acyl-carrier protein] => 3-Oxodecanoyl-[acp]. Octanoyl-[acp] + Malonyl-[acyl-carrier protein] <=> 3-Oxodecanoyl-[acp] + CO2 + Acyl-carrier protein (R04960, EC 2.3.1.179). Catalysed by 3-oxoacyl-[acyl-carrier-protein] synthase II: fabF, ID554_27940, ID554_27945, ID554_27950, ID554_27955, ID554_28135, ID554_28145, ID554_28150.
3-Oxodecanoyl-[acp] => (3R)-3-Hydroxydecanoyl-[acyl-carrier protein]. (3R)-3-Hydroxydecanoyl-[acyl-carrier protein] + NADP+ <=> 3-Oxodecanoyl-[acp] + NADPH (R04534, EC 1.1.1.100). Catalysed by 3-oxoacyl-[acyl-carrier protein] reductase: ID554_09130, ID554_09320, ID554_12175, ID554_14690, fabG, ID554_24825.
(3R)-3-Hydroxydecanoyl-[acyl-carrier protein] => trans-Dec-2-enoyl-[acp]. (3R)-3-Hydroxydecanoyl-[acyl-carrier protein] <=> trans-Dec-2-enoyl-[acp] + H2O (R04535, EC 4.2.1.59). Catalysed by 3-hydroxyacyl-[acyl-carrier-protein] dehydratase: ID554_27930.
Decanoyl-[acp] + Malonyl-[acyl-carrier protein] => 3-Oxododecanoyl-[acp]. Decanoyl-[acp] + Malonyl-[acyl-carrier protein] <=> 3-Oxododecanoyl-[acp] + CO2 + Acyl-carrier protein (R04963, EC 2.3.1.179). Catalysed by 3-oxoacyl-[acyl-carrier-protein] synthase II: fabF, ID554_27940, ID554_27945, ID554_27950, ID554_27955, ID554_28135, ID554_28145, ID554_28150.
3-Oxododecanoyl-[acp] => (3R)-3-Hydroxydodecanoyl-[acyl-carrier protein]. (3R)-3-Hydroxydodecanoyl-[acyl-carrier protein] + NADP+ <=> 3-Oxododecanoyl-[acp] + NADPH + H+ (R04964, EC 1.1.1.100). Catalysed by 3-oxoacyl-[acyl-carrier protein] reductase: ID554_09130, ID554_09320, ID554_12175, ID554_14690, fabG, ID554_24825.
(3R)-3-Hydroxydodecanoyl-[acyl-carrier protein] => trans-Dodec-2-enoyl-[acp]. (3R)-3-Hydroxydodecanoyl-[acyl-carrier protein] <=> trans-Dodec-2-enoyl-[acp] + H2O (R04965, EC 4.2.1.59). Catalysed by 3-hydroxyacyl-[acyl-carrier-protein] dehydratase: ID554_27930.
Dodecanoyl-[acyl-carrier protein] + Malonyl-[acyl-carrier protein] => 3-Oxotetradecanoyl-[acp]. Dodecanoyl-[acyl-carrier protein] + Malonyl-[acyl-carrier protein] <=> 3-Oxotetradecanoyl-[acp] + CO2 + Acyl-carrier protein (R04726, EC 2.3.1.179). Catalysed by 3-oxoacyl-[acyl-carrier-protein] synthase II: fabF, ID554_27940, ID554_27945, ID554_27950, ID554_27955, ID554_28135, ID554_28145, ID554_28150.
3-Oxotetradecanoyl-[acp] => (3R)-3-Hydroxytetradecanoyl-[acyl-carrier protein]. (3R)-3-Hydroxytetradecanoyl-[acyl-carrier protein] + NADP+ <=> 3-Oxotetradecanoyl-[acp] + NADPH + H+ (R04566, EC 1.1.1.100). Catalysed by 3-oxoacyl-[acyl-carrier protein] reductase: ID554_09130, ID554_09320, ID554_12175, ID554_14690, fabG, ID554_24825.
(3R)-3-Hydroxytetradecanoyl-[acyl-carrier protein] => trans-Tetradec-2-enoyl-[acp]. (3R)-3-Hydroxytetradecanoyl-[acyl-carrier protein] <=> trans-Tetradec-2-enoyl-[acp] + H2O (R04568, EC 4.2.1.59). Catalysed by 3-hydroxyacyl-[acyl-carrier-protein] dehydratase: ID554_27930.
Tetradecanoyl-[acp] + Malonyl-[acyl-carrier protein] => 3-Oxohexadecanoyl-[acp]. Tetradecanoyl-[acp] + Malonyl-[acyl-carrier protein] <=> 3-Oxohexadecanoyl-[acp] + CO2 + Acyl-carrier protein (R04968, EC 2.3.1.179). Catalysed by 3-oxoacyl-[acyl-carrier-protein] synthase II: fabF, ID554_27940, ID554_27945, ID554_27950, ID554_27955, ID554_28135, ID554_28145, ID554_28150.
3-Oxohexadecanoyl-[acp] => (3R)-3-Hydroxypalmitoyl-[acyl-carrier protein]. (3R)-3-Hydroxypalmitoyl-[acyl-carrier protein] + NADP+ <=> 3-Oxohexadecanoyl-[acp] + NADPH + H+ (R04543, EC 1.1.1.100). Catalysed by 3-oxoacyl-[acyl-carrier protein] reductase: ID554_09130, ID554_09320, ID554_12175, ID554_14690, fabG, ID554_24825.
(3R)-3-Hydroxypalmitoyl-[acyl-carrier protein] => trans-Hexadec-2-enoyl-[acp]. (3R)-3-Hydroxypalmitoyl-[acyl-carrier protein] <=> trans-Hexadec-2-enoyl-[acp] + H2O (R04544, EC 4.2.1.59). Catalysed by 3-hydroxyacyl-[acyl-carrier-protein] dehydratase: ID554_27930.
(6Z,9Z,12Z,15Z,18Z,21Z)-Tetracosahexaenoyl-CoA => (2E,6Z,9Z,12Z,15Z,18Z,21Z)-Tetracosaheptaenoyl-CoA. (6Z,9Z,12Z,15Z,18Z,21Z)-Tetracosahexaenoyl-CoA + Oxygen <=> (2E,6Z,9Z,12Z,15Z,18Z,21Z)-Tetracosaheptaenoyl-CoA + Hydrogen peroxide (R07934, EC 1.3.3.6). Catalysed by acyl-CoA oxidase: ID554_01965.
(6Z,9Z,12Z,15Z,18Z)-Tetracosapentaenoyl-CoA => (2E,6Z,9Z,12Z,15Z,18Z)-Tetracosahexaenoyl-CoA. (6Z,9Z,12Z,15Z,18Z)-Tetracosapentaenoyl-CoA + Oxygen <=> (2E,6Z,9Z,12Z,15Z,18Z)-Tetracosahexaenoyl-CoA + Hydrogen peroxide (R07950, EC 1.3.3.6). Catalysed by acyl-CoA oxidase: ID554_01965.
Hexadecanoic acid => Palmitoyl-CoA. ATP + Hexadecanoic acid + CoA <=> AMP + Palmitoyl-CoA + Diphosphate (R01280, EC 6.2.1.3). Catalysed by long-chain-fatty-acid---CoA ligase: ID554_23590, ID554_24175, ID554_27980, ID554_28380.
Hexadecanoyl-[acp] => 3-Oxostearoyl-[acp]. Hexadecanoyl-[acp] + Malonyl-[acyl-carrier protein] <=> 3-Oxostearoyl-[acp] + Acyl-carrier protein + CO2 (R07762, EC 2.3.1.179). Catalysed by 3-oxoacyl-[acyl-carrier-protein] synthase II: fabF, ID554_27940, ID554_27945, ID554_27950, ID554_27955, ID554_28135, ID554_28145, ID554_28150.
3-Oxostearoyl-[acp] => (3R)-3-Hydroxyoctadecanoyl-[acyl-carrier protein]. 3-Oxostearoyl-[acp] + NADPH + H+ <=> (3R)-3-Hydroxyoctadecanoyl-[acyl-carrier protein] + NADP+ (R07763, EC 1.1.1.100). Catalysed by 3-oxoacyl-[acyl-carrier protein] reductase: ID554_09130, ID554_09320, ID554_12175, ID554_14690, fabG, ID554_24825.
(3R)-3-Hydroxyoctadecanoyl-[acyl-carrier protein] => (2E)-Octadecenoyl-[acp]. (3R)-3-Hydroxyoctadecanoyl-[acyl-carrier protein] <=> (2E)-Octadecenoyl-[acp] + H2O (R07764, EC 2.3.1.-, 4.2.1.-). Catalysed by 3-hydroxyacyl-[acyl-carrier-protein] dehydratase: ID554_27930.
Links Stearoyl-CoA and Oleoyl-CoA. Stearoyl-CoA + 2 Ferrocytochrome b5 + Oxygen + 2 H+ <=> Oleoyl-CoA + 2 Ferricytochrome b5 + 2 H2O (R02222, EC 1.14.19.1). Catalysed by stearoyl-CoA desaturase (Delta-9 desaturase): ID554_09005.
Links Stearoyl-CoA and Oleoyl-CoA. Stearoyl-CoA + NADPH + H+ + Oxygen <=> Oleoyl-CoA + NADP+ + 2 H2O (R12048, EC 1.14.19.-). Catalysed by NADPH-dependent stearoyl-CoA 9-desaturase: ID554_29430; stearoyl-CoA 9-desaturase NADPH oxidoreductase: ID554_29435.

This pathway is Fatty acid metabolism - Micromonospora craniellae.
KEGG pathway mcra01212
Class: Pathway map

[Modules complete in this genome]
beta-Oxidation, acyl-CoA synthesis (M00086)
